A KEGG organism pathway
Organism: Neisseria meningitidis WUE 2594 (serogroup A) (Prokaryotes > Bacteria > Betaproteobacteria > Neisseria)
Derived from the reference map by orthology, which does not show that the pathway is active here.

Interactions and regulation (reference wiring, genes placed by orthology)
  Key: -> activation, -| inhibition, => induced expression, =| repressed expression, --- binding, -+- dissociation, ..> indirect effect, -/- lost interaction, ... state change.
  Nitrate/Nitrite is linked to NMAA_0962 [narX] (relation type not given)
  NMAA_0962 [narX] -> NMAA_0963 [narL] (phosphorylation)
  glnD -> glnB
  Nitrogen is linked to NMAA_1867 [ntrY] (relation type not given)
  NMAA_1867 [ntrY] -> NMAA_1866 [ntrX] (phosphorylation)

Genes
  NMAA_0375: putative Do-like serine protease [K04771; EC 3.4.21.107]
  dnaA (NMAA_0253): chromosomal replication initiator protein DnaA [K02313]
  NMAA_0962: putative two-component system sensor protein [K07673; EC 2.7.13.3]
  NMAA_0963: putative two-component system transcriptional regulator protein [K07684]
  glnD (NMAA_0926): [protein-PII] uridylyltransferase (PII uridylyl-transferase; uridylyl removing enzyme; UTase) [K00990; EC 2.7.7.59]
  glnB (NMAA_0157): nitrogen regulatory protein P-II [K04751]
  glnA (NMAA_1570): glutamine synthetase (glutamate-ammonia ligase) [K01915; EC 6.3.1.2]
  NMAA_1867: putative two-component system sensor protein [K13598; EC 2.7.13.3]
  NMAA_1866: putative two-component system transcriptional regulator protein [K13599]
  pilE (NMAA_1764): Fimbrial protein P9-2 Pilin; Flags: Precursor [K02650]
  petA (NMAA_0102): ubiquinol-cytochrome c reductase iron-sulfur subunit (Rieske iron-sulfur protein; RISP) [K00411; EC 7.1.1.8]
  petB (NMAA_0103): cytochrome b [K00412]
  petC (NMAA_0104): cytochrome c1 [K00413]
  ccoN (NMAA_1437): cytochrome c oxidase polypeptide I [K00404; EC 7.1.1.9]
  ccoO (NMAA_1436): cytochrome c oxidase polypeptide II [K00405]
  ccoQ (NMAA_1435): cytochrome c oxidase polypeptide IV [K00407]
  ccoP (NMAA_1434): cytochrome c oxidase polypeptide III [K00406]
  NMAA_1449: putative TolC outer membrane protein [K12340]
  ctrA (NMAA_1900): capsule export outer-membrane lipoprotein CtrA [K01991]
  NMAA_1000: putative low molecular weight protein-tyrosine-phosphatase (PTPase; small, acidic phosphotyrosine protein phosphatase; PY protein phosphatase) [K25307; EC 3.1.3.48]
  sacA (NMAA_1899): UDP-N-acetylglucosamine 2-epimerase (UDP-GlcNAc-2-epimerase) [K01791; EC 5.1.3.14]

Name of this pathway: Two-component system - Neisseria meningitidis WUE 2594 (serogroup A)
KEGG pathway nmw02020
Class: Environmental Information Processing > Signal transduction
